L.1528 (cdanielmachado/yeast_36_strains): Citric Acid Cycle
Organism: Saccharomyces cerevisiae S288C
17 reactions and 25 genes.
The model file names no subsystems; reactions are grouped by the subsystem or pathway that their identifiers have in BiGG, VMH, KEGG or MetaCyc, so a group may be only a fragment of its pathway.

- Citrate ⇌ Isocitrate in the cytosol. Aconitate hydratase (EC 4.2.1.3), encoded by ACO1 [YLR304C].
- Isocitrate + NADP+ → 2-Oxoglutarate + CO2 + NADPH in the cytosol. Isocitrate dehydrogenase (NADP) (EC 1.1.1.42), encoded by IDP2 [YLR174W].
- Acetyl-CoA + H2O + Oxaloacetate → Citrate + CoA + H+ in the peroxisome/glyoxysome. Citrate synthase (EC 2.3.3.1, 2.3.3.16, 2.3.3.3), encoded by CIT2 [YCR005C].
- Fumarate + H2O ⇌ L-Malate in the cytosol. Fumarase (EC 4.2.1.2), encoded by FUM1 [YPL262W].
- L-Malate + NAD+ ⇌ H+ + NADH + Oxaloacetate in the cytosol. Malate dehydrogenase (EC 1.1.1.299, 1.1.1.37), encoded by MDH2 [YOL126C].
- Isocitrate + NADP+ → 2-Oxoglutarate + CO2 + NADPH in the peroxisome/glyoxysome. Isocitrate dehydrogenase  NADP (EC 1.1.1.42), encoded by IDP3 [YNL009W].
- FAD + Succinate ⇌ FADH2 + Fumarate in the mitochondria. Succinate dehydrogenase (EC 1.3.5.1), encoded by (SDH3 [YKL141W] and SDH4 [YDR178W] and SDH9 [YJL045W] and SDH2 [YLL041C]) or (SDH2 [YLL041C] and SDH3 [YKL141W] and SDH1 [YKL148C] and SHH4 [YLR164W]) or (SDH2 [YLL041C] and SDH4 [YDR178W] and SDH1 [YKL148C] and SHH3 [YMR118C]) or (SDH1 [YKL148C] and SDH4 [YDR178W] and SDH3 [YKL141W] and SDH2 [YLL041C]).
- Fumarate + H2O ⇌ L-Malate in the mitochondria. Fumarase  mitochondrial (EC 4.2.1.2), encoded by FUM1 [YPL262W].
- L-Malate + NAD+ ⇌ H+ + NADH + Oxaloacetate in the mitochondria. Malate dehydrogenase  mitochondrial (EC 1.1.1.299, 1.1.1.37), encoded by MDH1 [YKL085W].
- Acetyl-CoA + H2O + Oxaloacetate → Citrate + CoA + H+ in the mitochondria. Citrate synthase (EC 2.3.3.1, 2.3.3.16, 2.3.3.3), encoded by CIT1 [YNR001C] or CIT3 [YPR001W].
- Citrate ⇌ Isocitrate in the mitochondria. Aconitate hydratase (EC 4.2.1.3), encoded by ACO1 [YLR304C] or ACO2 [YJL200C].
- Isocitrate + NAD+ → 2-Oxoglutarate + CO2 + NADH in the mitochondria. Isocitrate dehydrogenase  NAD (EC 1.1.1.286, 1.1.1.41), encoded by IDH1 [YNL037C] and IDH2 [YOR136W].
- 2-Oxoglutarate + H+ + Lipoamide ⇌ CO2 + S Succinyldihydrolipoamide in the mitochondria. Oxoglutarate dehydrogenase  lipoamide (EC 1.2.4.2), encoded by KGD2 [YDR148C] and KGD1 [YIL125W] and LPD1 [YFL018C].
- CoA + S Succinyldihydrolipoamide → Dihydrolipoamide + Succinyl-CoA in the mitochondria. Oxoglutarate dehydrogenase  dihydrolipoamide S succinyltransferase (EC 2.3.1.61), encoded by KGD2 [YDR148C] and KGD1 [YIL125W] and LPD1 [YFL018C].
- ATP + CoA + Succinate ⇌ ADP + Phosphate + Succinyl-CoA in the mitochondria. Succinate  CoA ligase  ADP forming (EC 6.2.1.5), encoded by LSC2 [YGR244C] and LSC1 [YOR142W].
- Isocitrate + NADP+ → 2-Oxoglutarate + CO2 + NADPH in the mitochondria. Isocitrate dehydrogenase  NADP (EC 1.1.1.42), encoded by IDP1 [YDL066W].
- Ubiquinone 6 + Succinate ⇌ Fumarate + Ubiquinol 6 in the mitochondria. Succinate dehydrogenase  ubiquinone 6   mitochondrial (EC 1.3.5.1), encoded by (SDH2 [YLL041C] and SDH4 [YDR178W] and SDH1 [YKL148C] and SHH3 [YMR118C]) or (SDH1 [YKL148C] and SDH4 [YDR178W] and SDH3 [YKL141W] and SDH2 [YLL041C]) or (SDH2 [YLL041C] and SDH3 [YKL141W] and SDH1 [YKL148C] and SHH4 [YLR164W]) or (SDH3 [YKL141W] and SDH4 [YDR178W] and SDH9 [YJL045W] and SDH2 [YLL041C]).

Genes: ACO1, ACO2, KGD2, KGD1, LPD1, CIT1, CIT3, CIT2, FUM1, IDH1, IDH2, IDP2, IDP1, IDP3, MDH2, MDH1, SDH3, SDH4, SDH9, SDH2, SDH1, SHH4, SHH3, LSC2, LSC1